EMBL GEMs endosymbiont of Bathymodiolus septemdierum str Myojin knoll Myojin Knoll: genome-scale metabolic model of endosymbiont of Bathymodiolus septemdierum str Myojin knoll Myojin Knoll
Built automatically with CarveMe from the RefSeq genome (Machado et al. 2018, PMID 30192979).

The model has 1123 reactions, 886 metabolites and 416 genes. Metabolites by compartment: cytosol 655, periplasm 145, extracellular space 86.
The model file names no subsystems; reactions are grouped by the subsystem or pathway that their identifiers have in BiGG, VMH, KEGG or MetaCyc, so a group may be only a fragment of its pathway.

Subsystems (reactions, genes):
- Cofactor and Prosthetic Group Biosynthesis: 138, 93
- Glycerophospholipid metabolism: 114, 11
- Cell Envelope Biosynthesis: 107, 31
- Exchange and demand reactions: 92, 0
- Transport, Inner Membrane: 79, 9
- Nucleotide Salvage Pathway: 61, 25
- Transport, Outer Membrane Porin: 52, 1
- Inorganic Ion Transport and Metabolism: 28, 14
- Transport: 27, 14
- Alternate Carbon Metabolism: 24, 15
- Murein Recycling: 21, 12
- Purine and Pyrimidine Biosynthesis: 21, 19
- Lipopolysaccharide Biosynthesis / Recycling: 21, 16
- Membrane Lipid Metabolism: 20, 16
- Tyrosine, Tryptophan, and Phenylalanine Metabolism: 19, 22
- Oxidative Phosphorylation: 18, 20
- Transport, extracellular: 15, 5
- Arginine and proline metabolism: 15, 16
- Valine, leucine, and isoleucine metabolism: 15, 10
- Glycolysis / Gluconeogenesis: 14, 13
- Cysteine Metabolism: 12, 15
- Murein Biosynthesis: 12, 5
- Folate Metabolism: 11, 12
- PHAs Metabolism: 10, 1
- Threonine and Lysine Metabolism: 10, 10
- Histidine metabolism: 10, 10
- Alanine and Aspartate Metabolism: 9, 7
- Transport, Outer Membrane: 8, 1
- Citric Acid Cycle: 8, 6
- Methionine Metabolism: 8, 9
- Pentose phosphate pathway: 7, 5
- Reactions with no subsystem: 6, 4
- Glycine and Serine Metabolism: 6, 7
- Glutamate metabolism: 5, 5
- Amino acids and related molecules: 4, 1
- Nucleotides: 4, 2
- Nitrogen metabolism: 4, 3
- Fatty Acid Metabolism: 4, 0
- Methylglyoxal Metabolism: 4, 3
- Vitamins and Cofactor Biosynthesis: 4, 2
- NAD Metabolism: 4, 4
- Aromatic Compound degradation: 3, 1
- Central Metabolism: 3, 0
- Glycine, serine and threonine metabolism: 3, 2
- Glyoxylate and dicarboxylate metabolism: 3, 4
- Glycine, serine, alanine, and threonine metabolism: 3, 2
- Anaplerotic Reactions: 3, 3
- Sulfur metabolism: 3, 0
- Nucleotides and nucleic acids: 2, 1
- Pyruvate metabolism: 2, 1
- Nucleotide Metabolism: 2, 2
- Purine synthesis: 2, 1
- Carbohydrates and related molecules: 2, 1
- Riboflavin metabolism: 2, 2
- Energy Metabolism: 2, 4
- Biomass and maintenance functions: 2, 4
- Amino Acid Metabolism: 2, 2
- Gluconeogenesis: 2, 2
- Ubiquinone and other terpenoid-quinone biosynthesis: 1, 0
- Aminosugars metabolism: 1, 0
- IMP Biosynthesis: 1, 2
- Stickland Reaction: 1, 1
- Redox Metabolism: 1, 1
- Purine metabolism: 1, 0
- ATP-driven transport: 1, 0
- Pyrimidine metabolism: 1, 1
- Folate biosynthesis: 1, 1
- Fructose and mannose metabolism: 1, 1
- One carbon pool by folate: 1, 0
- Glycerolipid metabolism: 1, 1
- Glyoxylate Metabolism: 1, 0
- Calvin cycle/Pentose phosphate pathway: 1, 1
- Glutathione metabolism: 1, 0
- Butanoate metabolism: 1, 2
- Anaplerotic Pathway: 1, 0
- Polyprenyl Metabolism: 1, 1
- Inositol phosphate metabolism: 1, 0
- 1 2 Propanediol Catabolism: 1, 0
- Other: 1, 0
- Nitrite metabolism: 1, 1
- TCA cycle: 1, 0
- Vitamin B6 metabolism: 1, 1
- Pyridoxine Metabolism: 1, 1
- Alanine, aspartate and glutamate metabolism: 1, 1
- Oxidoreduction of electron transfer metabolites: 1, 1
- SUCC transport: 1, 1
- Cofactor and Prosthetic Group Metabolism: 1, 3
- Thiamine metabolism: 1, 0
- Aromatic Compounds Degradation, Toluene Pathway: 1, 0

Biomass reaction Biomass reaction: 0.000215957 10-Formyltetrahydrofolate + 0.497466 L-Alanine + 0.000215957 S-Adenosyl-L-methionine + 0.286451 L-Arginine + 0.233442 L-Asparagine + 0.233442 L-Aspartate + 52.4155 ATP + 0.00504062 Calcium + 0.00504062 Chloride + 0.000557809 Coenzyme A + 9.68419e-05 Co2+ + 0.129292 CTP + 0.000686609 Cu2+ + 0.0886878 L-Cysteine + 0.0253397 DATP + 0.0261638 DCTP + 0.0261638 DGTP + 0.0253397 DTTP + 0.000215957 Flavin adenine dinucleotide oxidized + 0.00650293 Fe2+ + 0.00756142 Fe3+ + 0.254849 L-Glutamine + 0.254849 L-Glutamate + 0.59329 Glycine + 0.208303 GTP + 47.0666 H2O + 0.0917461 L-Histidine + 0.281354 L-Isoleucine + 0.189029 Potassium + 0.436303 L-Leucine + 0.332324 L-Lysine + 0.148832 L-Methionine + 0.00840103 Magnesium + 0.000215957 5,10-Methylenetetrahydrofolate + 0.000669178 Mn2+ + 9.68419e-05 Menaquinol 8 + 0.00177318 Nicotinamide adenine dinucleotide + 0.000432883 Nicotinamide adenine dinucleotide phosphate + 0.179414 L-Phenylalanine + 0.214074 L-Proline + 0.000215957 Pyridoxal 5'-phosphate + 0.000215957 Riboflavin + 0.208977 L-Serine + 0.004201 Sulfate + 0.000215957 5,6,7,8-Tetrahydrofolate + 0.000215957 Thiamine diphosphate + 0.245675 L-Threonine + 0.0550478 L-Tryptophan + 0.133541 L-Tyrosine + 0.0968419 Undecaprenyl-diphospho-N-acetylmuramoyl-(N-acetylglucosamine)-L-ala-D-glu-meso-2,6-diaminopimeloyl-D-ala-D-ala + 0.139553 UTP + 0.409798 L-Valine + 0.000330231 Zinc => 52.2462 ADP + 52.2462 H+ + 52.242 Phosphate + 0.749462 Diphosphate